Cardiolipin Biosynthesis CL(i-15:0/16:0/a-17:0/i-21:0) (SMP0315976)

Organism: Mus musculus
Category: Metabolite Pathway / Metabolic

Description
Cardiolipin (CL) is an important component of the inner mitochondrial membrane where it constitutes about 20% of the total lipid composition. It is essential for the optimal function of numerous enzymes that are involved in mitochondrial energy metabolism (Wikipedia). Cardiolipin biosynthesis occurs mainly in the mitochondria, but there also exists an alternative synthesis route for CDP-diacylglycerol that takes place in the endoplasmic reticulum. This second route may supplement this pathway. All membrane-localized enzymes are coloured dark green in the image. First, dihydroxyacetone phosphate (or glycerone phosphate) from glycolysis is used by the cytosolic enzyme glycerol-3-phosphate dehydrogenase [NAD(+)] to synthesize sn-glycerol 3-phosphate. Second, the mitochondrial outer membrane enzyme glycerol-3-phosphate acyltransferase esterifies an acyl-group to the sn-1 position of sn-glycerol 3-phosphate to form 1-acyl-sn-glycerol 3-phosphate (lysophosphatidic acid or LPA). Third, the enzyme 1-acyl-sn-glycerol-3-phosphate acyltransferase converts LPA into phosphatidic acid (PA or 1,2-diacyl-sn-glycerol 3-phosphate) by esterifying an acyl-group to the sn-2 position of the glycerol backbone. PA is then transferred to the inner mitochondrial membrane to continue cardiolipin synthesis. Fourth, magnesium-dependent phosphatidate cytidylyltransferase catalyzes the conversion of PA into CDP-diacylglycerol. Fifth, CDP-diacylglycerol--glycerol-3-phosphate 3-phosphatidyltransferase synthesizes phosphatidylglycerophosphate (PGP). Sixth, phosphatidylglycerophosphatase and protein-tyrosine phosphatase dephosphorylates PGP to form phosphatidylglycerol (PG). Last, cardiolipin synthase catalyzes the synthesis of cardiolipin by transferring a phosphatidyl group from a second CDP-diacylglycerol to PG. It requires a divalent metal cation cofactor.

References
PMID 3027100, PMID 3755721, PMID 3015943, PMID 1721057, PMID 16682971, PMID 16141072